# Biosynthesis of secondary metabolites - Starkeya sp. ORNL1 (part 3 of 3)
KEGG pathway star01110
Organism: Starkeya sp. ORNL1 (Prokaryotes > Bacteria > Alphaproteobacteria > Starkeya)
Projected from a reference pathway through KEGG orthologs, so not all of it need apply to this organism.

Further reactions
S-Adenosylmethioninamine + Putrescine <=> Spermidine. S-Adenosylmethioninamine + Putrescine <=> 5'-Methylthioadenosine + Spermidine (R01920, EC 2.5.1.16). Catalysed by spermidine synthase: G3545_23535.
L-Ornithine <=> L-Proline. L-Ornithine <=> L-Proline + Ammonia (R00671, EC 4.3.1.12). Catalysed by ornithine cyclodeaminase: G3545_23110.
sn-Glycerol 3-phosphate <=> Glycerone phosphate. sn-Glycerol 3-phosphate + NAD+ <=> Glycerone phosphate + NADH + H+ (R00842, EC 1.1.1.94). Catalysed by glycerol-3-phosphate dehydrogenase (NAD(P)+): G3545_25175.
sn-Glycerol 3-phosphate <=> Glycerone phosphate. sn-Glycerol 3-phosphate + NADP+ <=> Glycerone phosphate + NADPH + H+ (R00844, EC 1.1.1.94). Catalysed by glycerol-3-phosphate dehydrogenase (NAD(P)+): G3545_25175.
sn-Glycerol 3-phosphate <=> Glycerone phosphate. sn-Glycerol 3-phosphate + FAD <=> Glycerone phosphate + FADH2 (R00848, EC 1.1.5.3). Catalysed by glycerol-3-phosphate dehydrogenase: G3545_09075, glpD (G3545_12945).
sn-Glycerol 3-phosphate <=> 1-Acyl-sn-glycerol 3-phosphate. Acyl phosphate + sn-Glycerol 3-phosphate <=> 1-Acyl-sn-glycerol 3-phosphate + Orthophosphate (R12241, EC 2.3.1.275). Catalysed by acyl phosphate:glycerol-3-phosphate acyltransferase: plsY (G3545_04180).
D-Ribulose 5-phosphate <=> D-Xylulose 5-phosphate (R01529, EC 5.1.3.1). Catalysed by ribulose-phosphate 3-epimerase: G3545_01170, G3545_09855.
2-Polyprenyl-6-methoxyphenol <=> 2-Polyprenyl-6-methoxy-1,4-benzoquinone. 2-Polyprenyl-6-methoxyphenol + Oxygen <=> 2-Polyprenyl-6-methoxy-1,4-benzoquinone + H2O (R08773, EC 1.14.13.-). Catalysed by 2-octaprenyl-6-methoxyphenol hydroxylase: G3545_03120, G3545_21295.
2-Polyprenyl-6-methoxy-1,4-benzoquinone <=> 2-Polyprenyl-3-methyl-6-methoxy-1,4-benzoquinone. 2-Polyprenyl-6-methoxy-1,4-benzoquinone + S-Adenosyl-L-methionine <=> 2-Polyprenyl-3-methyl-6-methoxy-1,4-benzoquinone + S-Adenosyl-L-homocysteine (R08774). Catalysed by demethylmenaquinone methyltransferase / 2-methoxy-6-polyprenyl-1,4-benzoquinol methylase: ubiE.
D-Fructose 1,6-bisphosphate <=> Glycerone phosphate + D-Glyceraldehyde 3-phosphate (R01068, EC 4.1.2.13). Catalysed by fructose-bisphosphate aldolase, class I: G3545_24230; fructose-bisphosphate aldolase, class II: G3545_09835, G3545_23755.
D-Glyceraldehyde 3-phosphate <=> Glycerone phosphate (R01015, EC 5.3.1.1). Catalysed by triosephosphate isomerase (TIM): G3545_03645.
D-Glyceraldehyde 3-phosphate <=> 3-Phospho-D-glyceroyl phosphate. D-Glyceraldehyde 3-phosphate + Orthophosphate + NAD+ <=> 3-Phospho-D-glyceroyl phosphate + NADH + H+ (R01061, EC 1.2.1.12). Catalysed by glyceraldehyde 3-phosphate dehydrogenase (phosphorylating): gap (G3545_24240).
D-Glyceraldehyde 3-phosphate + D-Fructose 6-phosphate <=> D-Erythrose 4-phosphate + D-Xylulose 5-phosphate. D-Fructose 6-phosphate + D-Glyceraldehyde 3-phosphate <=> D-Erythrose 4-phosphate + D-Xylulose 5-phosphate (R01067, EC 2.2.1.1). Catalysed by transketolase: tkt (G3545_09830), tkt (G3545_24245).
D-Glyceraldehyde 3-phosphate + Sedoheptulose 7-phosphate <=> D-Xylulose 5-phosphate + D-Ribose 5-phosphate. Sedoheptulose 7-phosphate + D-Glyceraldehyde 3-phosphate <=> D-Ribose 5-phosphate + D-Xylulose 5-phosphate (R01641, EC 2.2.1.1). Catalysed by transketolase: tkt.
D-Ribose 5-phosphate <=> 5-Phospho-alpha-D-ribose 1-diphosphate. ATP + D-Ribose 5-phosphate <=> AMP + 5-Phospho-alpha-D-ribose 1-diphosphate (R01049, EC 2.7.6.1). Catalysed by ribose-phosphate pyrophosphokinase: G3545_28145.
D-Ribose 5-phosphate <=> D-Ribulose 5-phosphate (R01056, EC 5.3.1.6). Catalysed by ribose 5-phosphate isomerase A: rpiA (G3545_08260); ribose 5-phosphate isomerase B: rpiB (G3545_10895).
D-Glyceraldehyde 3-phosphate + Sedoheptulose 7-phosphate <=> D-Erythrose 4-phosphate + D-Fructose 6-phosphate. Sedoheptulose 7-phosphate + D-Glyceraldehyde 3-phosphate <=> D-Erythrose 4-phosphate + D-Fructose 6-phosphate (R08575, EC 2.2.1.2). Catalysed by transaldolase: tal (G3545_17030).
D-Fructose 6-phosphate <=> D-Fructose 1,6-bisphosphate. D-Fructose 1,6-bisphosphate + H2O <=> D-Fructose 6-phosphate + Orthophosphate (R00762, EC 3.1.3.11). Catalysed by fructose-1,6-bisphosphatase I: G3545_09820; fructose-1,6-bisphosphatase II / sedoheptulose-1,7-bisphosphatase: glpX (G3545_05550).
D-Mannose 1-phosphate <=> NDP-D-mannose (R11429). Catalysed by NDP-mannose synthase: G3545_15010.
2-Oxoadipate <=> Glutaryl-CoA. 2-Oxoadipate + CoA + NAD+ <=> Glutaryl-CoA + CO2 + NADH + H+ (R01933, EC 1.2.1.-). Catalysed by dihydrolipoyl dehydrogenase: lpdA, G3545_22650; 2-oxoglutarate dehydrogenase E2 component (dihydrolipoamide succinyltransferase): odhB.
Glutaryl-CoA <=> Crotonoyl-CoA. Glutaryl-CoA + Electron-transferring flavoprotein <=> Crotonoyl-CoA + Reduced electron-transferring flavoprotein + CO2 (R02488, EC 1.3.8.6). Catalysed by glutaryl-CoA dehydrogenase: G3545_09525.
Indole <=> L-Tryptophan. L-Serine + Indole <=> L-Tryptophan + H2O (R00674, EC 4.2.1.20). Catalysed by tryptophan synthase alpha chain: G3545_17780; tryptophan synthase beta chain: trpB.
L-Arginine <=> Urea + L-Ornithine. L-Arginine + H2O <=> L-Ornithine + Urea (R00551, EC 3.5.3.1). Catalysed by arginase: rocF (G3545_23115).
Urea <=> Urea-1-carboxylate. ATP + Urea + HCO3- <=> ADP + Orthophosphate + Urea-1-carboxylate (R00774, EC 6.3.4.6). Catalysed by urea/guanidine carboxylase: G3545_15585.
Urea-1-carboxylate <=> CO2. Urea-1-carboxylate + H2O <=> 2 CO2 + 2 Ammonia (R00005, EC 3.5.1.54). Catalysed by allophanate hydrolase: atzF (G3545_03695).
L-Arginine <=> L-Citrulline. L-Arginine + H2O <=> L-Citrulline + Ammonia (R00552, EC 3.5.3.6). Catalysed by arginine deiminase: G3545_10710, G3545_11705.
Agmatine <=> Putrescine. Agmatine + H2O <=> Putrescine + Urea (R01157, EC 3.5.3.11). Catalysed by agmatinase: G3545_00835, speB (G3545_00885), G3545_16505, G3545_22315, speB (G3545_28415).
Agmatine <=> N-Carbamoylputrescine. Agmatine + H2O <=> N-Carbamoylputrescine + Ammonia (R01416, EC 3.5.3.12). Catalysed by agmatine deiminase: aguA (G3545_19210).
Propanoyl-CoA <=> (S)-Methylmalonyl-CoA. ATP + Propanoyl-CoA + HCO3- <=> ADP + Orthophosphate + (S)-Methylmalonyl-CoA (R01859, EC 6.4.1.3). Catalysed by propionyl-CoA carboxylase alpha subunit: G3545_13155; propionyl-CoA carboxylase beta subunit: G3545_13150.
Prephenate <=> 3-(4-Hydroxyphenyl)pyruvate. Prephenate + NAD+ <=> 3-(4-Hydroxyphenyl)pyruvate + CO2 + NADH + H+ (R01728, EC 1.3.1.12). Catalysed by cyclohexadieny/prephenate dehydrogenase: G3545_21385.
Isocitrate <=> 2-Oxoglutarate. Isocitrate + NAD+ <=> 2-Oxoglutarate + CO2 + NADH + H+ (R00709, EC 1.1.1.41). Catalysed by isocitrate dehydrogenase (NAD+): G3545_13565.
Isocitrate <=> Oxalosuccinate. Isocitrate + NADP+ <=> Oxalosuccinate + NADPH + H+ (R01899, EC 1.1.1.42). Catalysed by isocitrate dehydrogenase: G3545_01080.
Oxalosuccinate <=> 2-Oxoglutarate. Oxalosuccinate <=> 2-Oxoglutarate + CO2 (R00268, EC 1.1.1.42). Catalysed by isocitrate dehydrogenase: G3545_01080.
(S)-Malate <=> Fumarate. (S)-Malate <=> Fumarate + H2O (R01082, EC 4.2.1.2). Catalysed by fumarate hydratase, class II: fumC (G3545_24105).
D-Glucose 1-phosphate <=> alpha-D-Glucose 6-phosphate (R00959, EC 5.4.2.2). Catalysed by phosphoglucomutase: G3545_00665; phosphomannomutase / phosphoglucomutase: G3545_03815.
alpha-D-Glucose 6-phosphate <=> beta-D-Glucose 6-phosphate (R02739, EC 5.3.1.9). Catalysed by glucose-6-phosphate isomerase: pgi (G3545_00660).
beta-D-Glucose 6-phosphate <=> D-Glucono-1,5-lactone 6-phosphate. beta-D-Glucose 6-phosphate + NADP+ <=> D-Glucono-1,5-lactone 6-phosphate + NADPH + H+ (R02736, EC 1.1.1.363, 1.1.1.49). Catalysed by glucose-6-phosphate 1-dehydrogenase: zwf (G3545_18855), G3545_25910.
D-Glucono-1,5-lactone 6-phosphate <=> 6-Phospho-D-gluconate. D-Glucono-1,5-lactone 6-phosphate + H2O <=> 6-Phospho-D-gluconate (R02035, EC 3.1.1.31). Catalysed by 6-phosphogluconolactonase: pgl (G3545_18850); 6-phosphogluconolactonase: G3545_19390.
6-Phospho-D-gluconate <=> D-Ribulose 5-phosphate. 6-Phospho-D-gluconate + NADP+ <=> D-Ribulose 5-phosphate + CO2 + NADPH + H+ (R01528, EC 1.1.1.44). Catalysed by 6-phosphogluconate dehydrogenase: gnd (G3545_25905).
6-Phospho-D-gluconate <=> D-Ribulose 5-phosphate. 6-Phospho-D-gluconate + NAD+ <=> D-Ribulose 5-phosphate + CO2 + NADH + H+ (R10221, EC 1.1.1.343). Catalysed by 6-phosphogluconate dehydrogenase: gnd.
beta-D-Glucose 6-phosphate <=> D-Glucono-1,5-lactone 6-phosphate. beta-D-Glucose 6-phosphate + NAD+ <=> D-Glucono-1,5-lactone 6-phosphate + NADH + H+ (R10907, EC 1.1.1.363). Catalysed by glucose-6-phosphate 1-dehydrogenase: zwf, G3545_25910.
alpha-D-Glucose 6-phosphate <=> beta-D-Fructose 6-phosphate (R02740, EC 5.3.1.9). Catalysed by glucose-6-phosphate isomerase: pgi.
alpha-D-Glucose 6-phosphate <=> D-Fructose 6-phosphate (R13199, EC 5.3.1.9). Catalysed by glucose-6-phosphate isomerase: pgi.
D-Glucose 1-phosphate <=> D-Glucose 6-phosphate (R08639, EC 5.4.2.2). Catalysed by phosphoglucomutase: G3545_00665; phosphomannomutase / phosphoglucomutase: G3545_03815.
D-Glucose 6-phosphate <=> D-Glucose. ATP + D-Glucose <=> ADP + D-Glucose 6-phosphate (R00299, EC 2.7.1.2). Catalysed by glucokinase: G3545_25130.
D-Glucose <=> D-Glucono-1,5-lactone. D-Glucose + Quinone <=> D-Glucono-1,5-lactone + Hydroquinone (R00305, EC 1.1.5.9). Catalysed by glucose dehydrogenase: G3545_28605.
D-Glucono-1,5-lactone <=> D-Gluconic acid. D-Glucono-1,5-lactone + H2O <=> D-Gluconic acid (R01519, EC 3.1.1.17). Catalysed by gluconolactonase: G3545_04950, G3545_04955, G3545_04960, G3545_04965, G3545_05060, G3545_11170, G3545_23025.
D-Gluconic acid <=> 6-Phospho-D-gluconate. ATP + D-Gluconic acid <=> ADP + 6-Phospho-D-gluconate (R01737, EC 2.7.1.12). Catalysed by gluconokinase: G3545_13510.
D-Glucose 6-phosphate <=> D-Fructose 6-phosphate (R00771, EC 5.3.1.9). Catalysed by glucose-6-phosphate isomerase: pgi.
1D-myo-Inositol 3-phosphate <=> myo-Inositol. 1D-myo-Inositol 3-phosphate + H2O <=> myo-Inositol + Orthophosphate (R01187, EC 3.1.3.25). Catalysed by myo-inositol-1(or 4)-monophosphatase: G3545_10265, G3545_11265, G3545_24275.
myo-Inositol <=> 2,4,6/3,5-Pentahydroxycyclohexanone. myo-Inositol + NAD+ <=> 2,4,6/3,5-Pentahydroxycyclohexanone + NADH + H+ (R01183, EC 1.1.1.18). Catalysed by myo-inositol 2-dehydrogenase / D-chiro-inositol 1-dehydrogenase: G3545_13440.
Starch <=> D-Glucose 1-phosphate. Starch + Orthophosphate <=> Amylose + D-Glucose 1-phosphate (R02111, EC 2.4.1.1). Catalysed by glycogen phosphorylase: G3545_07860, G3545_27535.
L-Homoserine <=> O-Succinyl-L-homoserine. Succinyl-CoA + L-Homoserine <=> CoA + O-Succinyl-L-homoserine (R01777, EC 2.3.1.46). Catalysed by homoserine O-acetyltransferase/O-succinyltransferase: G3545_21400.
O-Succinyl-L-homoserine <=> Succinate + L-Cystathionine. O-Succinyl-L-homoserine + L-Cysteine <=> L-Cystathionine + Succinate (R03260, EC 2.5.1.48). Catalysed by cystathionine gamma-synthase: G3545_13845.
Succinate <=> Succinyl-CoA. ATP + Succinate + CoA <=> ADP + Orthophosphate + Succinyl-CoA (R00405, EC 6.2.1.5). Catalysed by succinyl-CoA synthetase alpha subunit: sucD (G3545_24630), G3545_26945; succinyl-CoA synthetase beta subunit: sucC (G3545_24635), G3545_26950.
Succinate <=> Fumarate. Quinone + Succinate <=> Hydroquinone + Fumarate (R02164, EC 1.3.5.1). Catalysed by succinate dehydrogenase flavoprotein subunit: G3545_22600, G3545_25800; succinate dehydrogenase iron-sulfur subunit: G3545_22605; succinate dehydrogenase cytochrome b subunit: sdhC (G3545_22590); succinate dehydrogenase membrane anchor subunit: sdhD (G3545_22595).
L-Threonine <=> 2-Oxobutanoate. L-Threonine <=> 2-Oxobutanoate + Ammonia (R00996, EC 4.3.1.19). Catalysed by threonine dehydratase: G3545_00480, G3545_02785.
Penicillin <=> Penicilloic acid. Penicillin + H2O <=> Penicilloic acid (R06363, EC 3.5.2.6). Catalysed by beta-lactamase class A: bla (G3545_03500).
Fe-coproporphyrin III <=> Coproporphyrin III. Fe-coproporphyrin III + 2 H+ <=> Coproporphyrin III + Fe2+ (R11329, EC 4.99.1.9). Catalysed by protoporphyrin/coproporphyrin ferrochelatase: G3545_18415.
Aminofructose 6-phosphate <=> Iminoerythrose 4-phosphate. Aminofructose 6-phosphate + D-Ribose 5-phosphate <=> Iminoerythrose 4-phosphate + Sedoheptulose 7-phosphate (R06590, EC 2.2.1.1). Catalysed by transketolase: tkt.
AMP <=> ADP. ATP + AMP <=> 2 ADP (R00127, EC 2.7.4.3). Catalysed by adenylate kinase: G3545_04665.
IMP <=> 1-(5'-Phosphoribosyl)-5-formamido-4-imidazolecarboxamide. IMP + H2O <=> 1-(5'-Phosphoribosyl)-5-formamido-4-imidazolecarboxamide (R01127, EC 3.5.4.10). Catalysed by phosphoribosylaminoimidazolecarboxamide formyltransferase / IMP cyclohydrolase: purH (G3545_25145).
IMP <=> Xanthosine 5'-phosphate. IMP + NAD+ + H2O <=> Xanthosine 5'-phosphate + NADH + H+ (R01130, EC 1.1.1.205). Catalysed by IMP dehydrogenase: guaB (G3545_07335).
Xanthosine 5'-phosphate <=> Xanthine. Xanthosine 5'-phosphate + Diphosphate <=> Xanthine + 5-Phospho-alpha-D-ribose 1-diphosphate (R02142, EC 2.4.2.22, 2.4.2.8). Catalysed by hypoxanthine phosphoribosyltransferase: hpt (G3545_21350); xanthine phosphoribosyltransferase: gpt (G3545_01465).
Xanthosine 5'-phosphate <=> Xanthosine. Xanthosine 5'-phosphate + H2O <=> Xanthosine + Orthophosphate (R02719, EC 3.1.3.5). Catalysed by 5'/3'-nucleotidase: surE (G3545_02080).
L-Asparagine <=> L-Aspartate. L-Asparagine + H2O <=> L-Aspartate + Ammonia (R00485, EC 3.5.1.1). Catalysed by L-asparaginase: G3545_17935.
Sulfate <=> Adenylyl sulfate. ATP + Sulfate <=> Diphosphate + Adenylyl sulfate (R00529, EC 2.7.7.4). Catalysed by bifunctional enzyme CysN/CysC: cysC (G3545_22785); sulfate adenylyltransferase subunit 2: G3545_22780.
L-Asparagine <=> L-Aspartate. ATP + L-Aspartate + L-Glutamine + H2O <=> AMP + Diphosphate + L-Asparagine + L-Glutamate (R00578, EC 6.3.5.4). Catalysed by asparagine synthase (glutamine-hydrolysing): asnB (G3545_14895).
N-Acetylornithine <=> L-Ornithine. N-Acetylornithine + H2O <=> Acetate + L-Ornithine (R00669, EC 3.5.1.16). Catalysed by acetylornithine deacetylase: argE (G3545_06635), argE (G3545_17565).
Ethanol <=> Acetaldehyde. Ethanol + NAD+ <=> Acetaldehyde + NADH + H+ (R00754, EC 1.1.1.1). Catalysed by S-(hydroxymethyl)glutathione dehydrogenase / alcohol dehydrogenase: G3545_11755; alcohol dehydrogenase, propanol-preferring: G3545_19645.
5-Phosphoribosylamine <=> 5-Phospho-alpha-D-ribose 1-diphosphate. 5-Phosphoribosylamine + Diphosphate + L-Glutamate <=> L-Glutamine + 5-Phospho-alpha-D-ribose 1-diphosphate + H2O (R01072, EC 2.4.2.14). Catalysed by amidophosphoribosyltransferase: G3545_06455.
L-Leucine <=> 4-Methyl-2-oxopentanoate. L-Leucine + 2-Oxoglutarate <=> 4-Methyl-2-oxopentanoate + L-Glutamate (R01090, EC 2.6.1.42). Catalysed by branched-chain amino acid aminotransferase: G3545_00345, G3545_10150, G3545_14965, G3545_23345, G3545_28220.
Phenyllactate <=> Phenylpyruvate. Phenyllactate + NAD+ <=> Phenylpyruvate + NADH + H+ (R01370, EC 1.1.1.237). Catalysed by hydroxycarboxylate dehydrogenase B: G3545_25755.
Phenyllactate <=> Phenylpyruvate. Phenyllactate + NADP+ <=> Phenylpyruvate + NADPH + H+ (R01371, EC 1.1.1.237). Catalysed by hydroxycarboxylate dehydrogenase B: G3545_25755.
alpha-D-Glucose <=> beta-D-Glucose (R01602, EC 5.1.3.3). Catalysed by aldose 1-epimerase: G3545_21120.
beta-D-Glucose <=> beta-D-Glucose 6-phosphate. ATP + beta-D-Glucose <=> ADP + beta-D-Glucose 6-phosphate (R01600, EC 2.7.1.2). Catalysed by glucokinase: G3545_25130.
beta-D-Glucose <=> beta-D-Glucose 6-phosphate. Polyphosphate + beta-D-Glucose <=> Polyphosphate + beta-D-Glucose 6-phosphate (R02187, EC 2.7.1.63). Catalysed by polyphosphate glucokinase: G3545_25895.
Apo-[acyl-carrier protein] <=> Acyl-carrier protein. CoA + Apo-[acyl-carrier protein] <=> Adenosine 3',5'-bisphosphate + Acyl-carrier protein (R01625, EC 2.7.8.7). Catalysed by holo-[acyl-carrier protein] synthase: G3545_02715.
alpha-D-Glucose <=> alpha-D-Glucose 6-phosphate. ATP + alpha-D-Glucose <=> ADP + alpha-D-Glucose 6-phosphate (R01786, EC 2.7.1.2). Catalysed by glucokinase: G3545_25130.
alpha-D-Glucose <=> alpha-D-Glucose 6-phosphate. Polyphosphate + alpha-D-Glucose <=> Polyphosphate + alpha-D-Glucose 6-phosphate (R02189, EC 2.7.1.63). Catalysed by polyphosphate glucokinase: G3545_25895.
N-Acetylornithine <=> N-Acetyl-L-glutamate 5-semialdehyde. N-Acetylornithine + 2-Oxoglutarate <=> N-Acetyl-L-glutamate 5-semialdehyde + L-Glutamate (R02283, EC 2.6.1.11). Catalysed by acetylornithine/N-succinyldiaminopimelate aminotransferase: G3545_17580.
Prunasin <=> Mandelonitrile. Prunasin + H2O <=> Mandelonitrile + D-Glucose (R02558, EC 3.2.1.21). Catalysed by beta-glucosidase: G3545_13050.
(R,R)-Butane-2,3-diol <=> (R)-Acetoin. (R,R)-Butane-2,3-diol + NAD+ <=> (R)-Acetoin + NADH + H+ (R02946, EC 1.1.1.4). Catalysed by (R,R)-butanediol dehydrogenase / meso-butanediol dehydrogenase / diacetyl reductase: G3545_20500; meso-butanediol dehydrogenase / (S,S)-butanediol dehydrogenase / diacetyl reductase: G3545_23155, G3545_28480.
Prunasin <=> Amygdalin. Prunasin + D-Glucose <=> Amygdalin + H2O (R02985, EC 3.2.1.21). Catalysed by beta-glucosidase: G3545_13050.
(S)-3-Hydroxybutanoyl-CoA <=> Crotonoyl-CoA. (S)-3-Hydroxybutanoyl-CoA <=> Crotonoyl-CoA + H2O (R03026, EC 4.2.1.150, 4.2.1.17). Catalysed by enoyl-CoA hydratase: G3545_12545; short-chain-enoyl-CoA hydratase: G3545_21940, G3545_27735.
(R)-3-(4-Hydroxyphenyl)lactate <=> 3-(4-Hydroxyphenyl)pyruvate. (R)-3-(4-Hydroxyphenyl)lactate + NAD+ <=> 3-(4-Hydroxyphenyl)pyruvate + NADH + H+ (R03337, EC 1.1.1.237). Catalysed by hydroxycarboxylate dehydrogenase B: G3545_25755.
(R)-3-(4-Hydroxyphenyl)lactate <=> 3-(4-Hydroxyphenyl)pyruvate. (R)-3-(4-Hydroxyphenyl)lactate + NADP+ <=> 3-(4-Hydroxyphenyl)pyruvate + NADPH + H+ (R03339, EC 1.1.1.237). Catalysed by hydroxycarboxylate dehydrogenase B: G3545_25755.
(S,S)-Butane-2,3-diol <=> (S)-Acetoin. (S,S)-Butane-2,3-diol + NAD+ <=> (S)-Acetoin + NADH + H+ (R03707, EC 1.1.1.76). Catalysed by meso-butanediol dehydrogenase / (S,S)-butanediol dehydrogenase / diacetyl reductase: G3545_23155, G3545_28480; meso-butanediol dehydrogenase / (S,S)-butanediol dehydrogenase / diacetyl reductase: G3545_11440.
5-Phosphoribosylamine <=> 5'-Phosphoribosylglycinamide. ATP + 5-Phosphoribosylamine + Glycine <=> ADP + Orthophosphate + 5'-Phosphoribosylglycinamide (R04144, EC 6.3.4.13). Catalysed by phosphoribosylamine---glycine ligase: purD (G3545_17835).
5'-Phosphoribosylglycinamide <=> 5'-Phosphoribosyl-N-formylglycinamide. 10-Formyltetrahydrofolate + 5'-Phosphoribosylglycinamide <=> Tetrahydrofolate + 5'-Phosphoribosyl-N-formylglycinamide (R04325, EC 2.1.2.2). Catalysed by phosphoribosylglycinamide formyltransferase 1: G3545_05930.
5'-Phosphoribosyl-N-formylglycinamide <=> 2-(Formamido)-N1-(5'-phosphoribosyl)acetamidine. ATP + 5'-Phosphoribosyl-N-formylglycinamide + L-Glutamine + H2O <=> ADP + Orthophosphate + 2-(Formamido)-N1-(5'-phosphoribosyl)acetamidine + L-Glutamate (R04463, EC 6.3.5.3). Catalysed by phosphoribosylformylglycinamidine synthase subunit PurS: purS (G3545_01140); phosphoribosylformylglycinamidine synthase subunit PurQ / glutaminase: purQ; phosphoribosylformylglycinamidine synthase subunit PurL: purL (G3545_01130).
2-(Formamido)-N1-(5'-phosphoribosyl)acetamidine <=> Aminoimidazole ribotide. ATP + 2-(Formamido)-N1-(5'-phosphoribosyl)acetamidine <=> ADP + Orthophosphate + Aminoimidazole ribotide (R04208, EC 6.3.3.1). Catalysed by phosphoribosylformylglycinamidine cyclo-ligase: G3545_05925.
Aminoimidazole ribotide <=> 5-Carboxyamino-1-(5-phospho-D-ribosyl)imidazole. ATP + Aminoimidazole ribotide + HCO3- <=> ADP + Orthophosphate + 5-Carboxyamino-1-(5-phospho-D-ribosyl)imidazole (R07404, EC 6.3.4.18). Catalysed by 5-(carboxyamino)imidazole ribonucleotide synthase: G3545_24020.
5-Carboxyamino-1-(5-phospho-D-ribosyl)imidazole <=> 1-(5-Phospho-D-ribosyl)-5-amino-4-imidazolecarboxylate (R07405, EC 5.4.99.18). Catalysed by 5-(carboxyamino)imidazole ribonucleotide mutase: purE (G3545_24025).
1-(5-Phospho-D-ribosyl)-5-amino-4-imidazolecarboxylate <=> 1-(5'-Phosphoribosyl)-5-amino-4-(N-succinocarboxamide)-imidazole. ATP + 1-(5-Phospho-D-ribosyl)-5-amino-4-imidazolecarboxylate + L-Aspartate <=> ADP + Orthophosphate + 1-(5'-Phosphoribosyl)-5-amino-4-(N-succinocarboxamide)-imidazole (R04591, EC 6.3.2.6). Catalysed by phosphoribosylaminoimidazole-succinocarboxamide synthase: G3545_01145.
1-(5'-Phosphoribosyl)-5-amino-4-(N-succinocarboxamide)-imidazole <=> 1-(5'-Phosphoribosyl)-5-amino-4-imidazolecarboxamide. 1-(5'-Phosphoribosyl)-5-amino-4-(N-succinocarboxamide)-imidazole <=> Fumarate + 1-(5'-Phosphoribosyl)-5-amino-4-imidazolecarboxamide (R04559, EC 4.3.2.2). Catalysed by adenylosuccinate lyase: G3545_01165.
1-(5'-Phosphoribosyl)-5-amino-4-imidazolecarboxamide <=> 1-(5'-Phosphoribosyl)-5-formamido-4-imidazolecarboxamide. 10-Formyltetrahydrofolate + 1-(5'-Phosphoribosyl)-5-amino-4-imidazolecarboxamide <=> Tetrahydrofolate + 1-(5'-Phosphoribosyl)-5-formamido-4-imidazolecarboxamide (R04560, EC 2.1.2.3). Catalysed by phosphoribosylaminoimidazolecarboxamide formyltransferase / IMP cyclohydrolase: purH.
(2S,3S)-3-Hydroxy-2-methylbutanoyl-CoA <=> 2-Methylbut-2-enoyl-CoA. (2S,3S)-3-Hydroxy-2-methylbutanoyl-CoA <=> 2-Methylbut-2-enoyl-CoA + H2O (R04204, EC 4.2.1.17). Catalysed by enoyl-CoA hydratase: G3545_12545.
2-Octaprenyl-6-methoxy-1,4-benzoquinone <=> 2-Octaprenyl-3-methyl-6-methoxy-1,4-benzoquinone. 2-Octaprenyl-6-methoxy-1,4-benzoquinone + S-Adenosyl-L-methionine <=> 2-Octaprenyl-3-methyl-6-methoxy-1,4-benzoquinone + S-Adenosyl-L-homocysteine (R04990). Catalysed by demethylmenaquinone methyltransferase / 2-methoxy-6-polyprenyl-1,4-benzoquinol methylase: ubiE.
2-Octaprenyl-3-methyl-5-hydroxy-6-methoxy-1,4-benzoquinone <=> Ubiquinone-8. 2-Octaprenyl-3-methyl-5-hydroxy-6-methoxy-1,4-benzoquinone + S-Adenosyl-L-methionine <=> Ubiquinone-8 + S-Adenosyl-L-homocysteine (R05614, EC 2.1.1.64). Catalysed by 2-polyprenyl-6-hydroxyphenyl methylase / 3-demethylubiquinone-9 3-methyltransferase: ubiG.
Diplopterol <=> Squalene. Squalene + H2O <=> Diplopterol (R07323, EC 4.2.1.129). Catalysed by squalene-hopene/tetraprenyl-beta-curcumene cyclase: shc (G3545_15480).
dTDP-6-deoxy-beta-L-talose <=> dTDP-L-rhamnose (R10279, EC 5.1.3.25). Catalysed by dTDP-L-rhamnose 4-epimerase: G3545_13860.
meso-2,3-Butanediol <=> (S)-Acetoin. meso-2,3-Butanediol + NAD+ <=> (S)-Acetoin + NADH + H+ (R10504, EC 1.1.1.-). Catalysed by (R,R)-butanediol dehydrogenase / meso-butanediol dehydrogenase / diacetyl reductase: G3545_20500.
meso-2,3-Butanediol <=> (R)-Acetoin. meso-2,3-Butanediol + NAD+ <=> (R)-Acetoin + NADH + H+ (R10505, EC 1.1.1.-). Catalysed by meso-butanediol dehydrogenase / (S,S)-butanediol dehydrogenase / diacetyl reductase: G3545_23155, G3545_28480; meso-butanediol dehydrogenase / (S,S)-butanediol dehydrogenase / diacetyl reductase: G3545_11440.
UDP-glucose <=> D-Glucose 1-phosphate. UTP + D-Glucose 1-phosphate <=> Diphosphate + UDP-glucose (R00289, EC 2.7.7.9). Catalysed by UTP--glucose-1-phosphate uridylyltransferase: galU (G3545_25640).
D-Fructose <=> D-Fructose 6-phosphate. ATP + D-Fructose <=> ADP + D-Fructose 6-phosphate (R00760, EC 2.7.1.4). Catalysed by fructokinase: G3545_22240.
Sucrose <=> D-Fructose. Sucrose + H2O <=> D-Fructose + D-Glucose (R00801, EC 3.2.1.20). Catalysed by alpha-glucosidase: G3545_22500.
UDP-glucose <=> alpha,alpha'-Trehalose 6-phosphate. UDP-glucose + alpha-D-Glucose 6-phosphate <=> UDP + alpha,alpha'-Trehalose 6-phosphate (R02737, EC 2.4.1.15). Catalysed by trehalose 6-phosphate synthase: G3545_00050.
alpha,alpha'-Trehalose 6-phosphate <=> alpha,alpha-Trehalose. alpha,alpha'-Trehalose 6-phosphate + H2O <=> alpha,alpha-Trehalose + Orthophosphate (R02778, EC 3.1.3.12). Catalysed by trehalose 6-phosphate phosphatase: otsB (G3545_00060).
Prephytoene diphosphate <=> all-trans-Phytoene + Diphosphate (R07270, EC 2.5.1.32). Catalysed by 15-cis-phytoene synthase: G3545_02120.
Enzyme N6-(dihydrolipoyl)lysine + NAD+ <=> Enzyme N6-(lipoyl)lysine + NADH + H+ (R07618, EC 1.8.1.4). Catalysed by dihydrolipoyl dehydrogenase: lpdA, G3545_22650.

Other genes on the map
G3545_16705: pyruvate, phosphate dikinase [K01006; EC 2.7.9.1]
plsX (G3545_02880): phosphate acyltransferase PlsX [K03621; EC 2.3.1.274]
G3545_14365: hydratase [K12251; EC 3.5.1.53]
aguB (G3545_19215): N-carbamoylputrescine amidase [K12251; EC 3.5.1.53]
G3545_08030: cytochrome P450 [K21164]

Modules complete in this genome
Valine/isoleucine biosynthesis, pyruvate => valine / 2-oxobutanoate => isoleucine (M00019)
Cysteine biosynthesis, serine => cysteine (M00021)
Shikimate pathway, phosphoenolpyruvate + erythrose-4P => chorismate (M00022)
Tryptophan biosynthesis, chorismate => tryptophan (M00023)
Histidine biosynthesis, PRPP => histidine (M00026)
Glyoxylate cycle (M00012)
Threonine biosynthesis, aspartate => homoserine => threonine (M00018)
Trehalose biosynthesis, D-glucose-1P => trehalose (M00565)
Leucine biosynthesis, 2-oxoisovalerate => 2-oxoisocaproate (M00432)

Related pathways
Glycolysis / Gluconeogenesis; Citrate cycle (TCA cycle); Pentose phosphate pathway; Ascorbate and aldarate metabolism; Ubiquinone and other terpenoid-quinone biosynthesis; Arginine biosynthesis; Purine metabolism; Alanine, aspartate and glutamate metabolism; Glycine, serine and threonine metabolism; Monobactam biosynthesis; Cysteine and methionine metabolism; Valine, leucine and isoleucine degradation; Valine, leucine and isoleucine biosynthesis; Lysine biosynthesis; Carbapenem biosynthesis; Histidine metabolism; Tryptophan metabolism; Phenylalanine, tyrosine and tryptophan biosynthesis; Novobiocin biosynthesis; Phenazine biosynthesis; Phosphonate and phosphinate metabolism; Cyanoamino acid metabolism; Starch and sucrose metabolism; Streptomycin biosynthesis; Polyketide sugar unit biosynthesis; Glycerophospholipid metabolism; Glyoxylate and dicarboxylate metabolism; Butanoate metabolism; Riboflavin metabolism; Pantothenate and CoA biosynthesis; Porphyrin metabolism; Terpenoid backbone biosynthesis; Carotenoid biosynthesis; Sesquiterpenoid and triterpenoid biosynthesis; Biosynthesis of various plant secondary metabolites; Biosynthesis of enediyne antibiotics
